A KEGG organism pathway
Organism: Candidatus Blochmanniella chromaiodes (Prokaryotes > Bacteria > Enterobacteria > Blochmanniella)
Derived from the reference map by orthology, which does not show that the pathway is active here.

## Reaction sequence 1
Step 1: Pyruvate => (S)-2-Acetolactate. (S)-2-Acetolactate + CO2 <=> 2 Pyruvate (R00226, EC 2.2.1.6). Catalysed by acetolactate synthase I/II/III large subunit: ilvG (BCHRO640_636); acetolactate synthase II small subunit: ilvM (BCHRO640_635).
Step 2: (S)-2-Acetolactate <=> 3-Hydroxy-3-methyl-2-oxobutanoic acid (R05071, EC 1.1.1.86). Catalysed by ketol-acid reductoisomerase: ilvC (BCHRO640_631).
Step 3: 3-Hydroxy-3-methyl-2-oxobutanoic acid => (R)-2,3-Dihydroxy-3-methylbutanoate. (R)-2,3-Dihydroxy-3-methylbutanoate + NADP+ <=> 3-Hydroxy-3-methyl-2-oxobutanoic acid + NADPH + H+ (R04440, EC 1.1.1.86). Catalysed by ketol-acid reductoisomerase: ilvC.
  Alternative to steps 2-3: (S)-2-Acetolactate => (R)-2,3-Dihydroxy-3-methylbutanoate. (R)-2,3-Dihydroxy-3-methylbutanoate + NADP+ <=> (S)-2-Acetolactate + NADPH + H+ (R04439, EC 1.1.1.86). Catalysed by ketol-acid reductoisomerase: ilvC.
Step 4: (R)-2,3-Dihydroxy-3-methylbutanoate => 3-Methyl-2-oxobutanoic acid. (R)-2,3-Dihydroxy-3-methylbutanoate <=> 3-Methyl-2-oxobutanoic acid + H2O (R04441, EC 4.2.1.9). Catalysed by dihydroxy-acid dehydratase: ilvD (BCHRO640_633).
Step 5: 3-Methyl-2-oxobutanoic acid <=> L-Valine. L-Valine + 2-Oxoglutarate <=> 3-Methyl-2-oxobutanoic acid + L-Glutamate (R01214, EC 2.6.1.42). Catalysed by branched-chain amino acid aminotransferase: ilvE (BCHRO640_634).
Step 6: New starting compound: 2-Oxobutanoate => (S)-2-Aceto-2-hydroxybutanoate. Pyruvate + 2-Oxobutanoate <=> (S)-2-Aceto-2-hydroxybutanoate + CO2 (R08648, EC 2.2.1.6). Catalysed by acetolactate synthase I/II/III large subunit: ilvG; acetolactate synthase II small subunit: ilvM.
Step 7: (S)-2-Aceto-2-hydroxybutanoate <=> (R)-3-Hydroxy-3-methyl-2-oxopentanoate (R05069, EC 1.1.1.86). Catalysed by ketol-acid reductoisomerase: ilvC.
Step 8: (R)-3-Hydroxy-3-methyl-2-oxopentanoate => (R)-2,3-Dihydroxy-3-methylpentanoate. (R)-2,3-Dihydroxy-3-methylpentanoate + NADP+ <=> (R)-3-Hydroxy-3-methyl-2-oxopentanoate + NADPH + H+ (R05068, EC 1.1.1.86). Catalysed by ketol-acid reductoisomerase: ilvC.
Step 9: (R)-2,3-Dihydroxy-3-methylpentanoate => (S)-3-Methyl-2-oxopentanoic acid. (R)-2,3-Dihydroxy-3-methylpentanoate <=> (S)-3-Methyl-2-oxopentanoic acid + H2O (R05070, EC 4.2.1.9). Catalysed by dihydroxy-acid dehydratase: ilvD.
Step 10: (S)-3-Methyl-2-oxopentanoic acid <=> L-Isoleucine. L-Isoleucine + 2-Oxoglutarate <=> (S)-3-Methyl-2-oxopentanoic acid + L-Glutamate (R02199, EC 2.6.1.42). Catalysed by branched-chain amino acid aminotransferase: ilvE.

## Reaction sequence 2
Step 1: 3-Methyl-2-oxobutanoic acid + Acetyl-CoA => alpha-Isopropylmalate. alpha-Isopropylmalate + CoA <=> Acetyl-CoA + 3-Methyl-2-oxobutanoic acid + H2O (R01213, EC 2.3.3.13). Catalysed by 2-isopropylmalate synthase: leuA (BCHRO640_138).
Step 2: alpha-Isopropylmalate => (2R,3S)-3-Isopropylmalate. alpha-Isopropylmalate <=> 2-Isopropylmaleate + H2O (R03968, EC 4.2.1.33). Catalysed by 3-isopropylmalate/(R)-2-methylmalate dehydratase large subunit: leuC (BCHRO640_136); 3-isopropylmalate/(R)-2-methylmalate dehydratase small subunit: leuD (BCHRO640_135). Then: (2R,3S)-3-Isopropylmalate <=> 2-Isopropylmaleate + H2O (R04001, EC 4.2.1.33). Catalysed by 3-isopropylmalate/(R)-2-methylmalate dehydratase large subunit: leuC; 3-isopropylmalate/(R)-2-methylmalate dehydratase small subunit: leuD.
Step 3: (2R,3S)-3-Isopropylmalate => 4-Methyl-2-oxopentanoate. (2R,3S)-3-Isopropylmalate + NAD+ <=> (2S)-2-Isopropyl-3-oxosuccinate + NADH + H+ (R04426, EC 1.1.1.85). Catalysed by 3-isopropylmalate dehydrogenase: leuB (BCHRO640_137). Then: 4-Methyl-2-oxopentanoate + CO2 <=> (2S)-2-Isopropyl-3-oxosuccinate (R01652). Non-enzymatic.

## Reaction sequence 3 (genes listed for only part of it)
Step 1: Pyruvate => (R)-2-Methylmalate. Reaction R07399. No gene is listed for this step.
Step 2: (R)-2-Methylmalate => 2-Methylmaleate. (R)-2-Methylmalate <=> 2-Methylmaleate + H2O (R03896, EC 4.2.1.35). Catalysed by 3-isopropylmalate/(R)-2-methylmalate dehydratase large subunit: leuC; 3-isopropylmalate/(R)-2-methylmalate dehydratase small subunit: leuD.
Step 3: 2-Methylmaleate => D-erythro-3-Methylmalate. 2-Methylmaleate + H2O <=> D-erythro-3-Methylmalate (R03898, EC 4.2.1.35). Catalysed by 3-isopropylmalate/(R)-2-methylmalate dehydratase large subunit: leuC; 3-isopropylmalate/(R)-2-methylmalate dehydratase small subunit: leuD.
Step 4: D-erythro-3-Methylmalate => 2-Oxobutanoate. 2-Oxobutanoate + CO2 + NADH + H+ <=> D-erythro-3-Methylmalate + NAD+ (R00994, EC 1.1.1.85). Catalysed by 3-isopropylmalate dehydrogenase: leuB.

## Further reactions
  4-Phospho-L-aspartate => L-Aspartate 4-semialdehyde. L-Aspartate 4-semialdehyde + Orthophosphate + NADP+ <=> 4-Phospho-L-aspartate + NADPH + H+ (R02291, EC 1.2.1.11). Catalysed by aspartate-semialdehyde dehydrogenase: asd (BCHRO640_611).
  Links 2-Oxoglutarate + L-Phenylalanine and L-Glutamate + Phenylpyruvate. L-Phenylalanine + 2-Oxoglutarate <=> Phenylpyruvate + L-Glutamate (R00694, EC 2.6.1.1). Catalysed by aspartate aminotransferase: aspC (BCHRO640_446).
  Links 2-Oxoglutarate + L-Tyrosine and L-Glutamate + 3-(4-Hydroxyphenyl)pyruvate. L-Tyrosine + 2-Oxoglutarate <=> 3-(4-Hydroxyphenyl)pyruvate + L-Glutamate (R00734, EC 2.6.1.1). Catalysed by aspartate aminotransferase: aspC.
  2-Oxoglutarate => Succinyl-CoA. 2-Oxoglutarate + CoA + NAD+ <=> Succinyl-CoA + CO2 + NADH + H+ (R08549, EC 1.2.1.105). Catalysed by 2-oxoglutarate dehydrogenase E1 component: sucA (BCHRO640_350); dihydrolipoyl dehydrogenase: lpdA (BCHRO640_157); 2-oxoglutarate dehydrogenase E2 component (dihydrolipoamide succinyltransferase): sucB (BCHRO640_351).
  2-Oxoadipate => Glutaryl-CoA. 2-Oxoadipate + CoA + NAD+ <=> Glutaryl-CoA + CO2 + NADH + H+ (R01933, EC 1.2.1.-). Catalysed by dihydrolipoyl dehydrogenase: lpdA; 2-oxoglutarate dehydrogenase E2 component (dihydrolipoamide succinyltransferase): sucB.
  Pyruvate => Acetyl-CoA. Pyruvate + CoA + NAD+ <=> Acetyl-CoA + CO2 + NADH + H+ (R00209, EC 1.2.1.104). Catalysed by pyruvate dehydrogenase E1 component: aceE (BCHRO640_159); dihydrolipoyl dehydrogenase: lpdA; pyruvate dehydrogenase E2 component (dihydrolipoyllysine-residue acetyltransferase): aceF (BCHRO640_158).
  3-Methyl-2-oxobutanoic acid => 2-Methylpropanoyl-CoA. 3-Methyl-2-oxobutanoic acid + CoA + NAD+ <=> 2-Methylpropanoyl-CoA + CO2 + NADH + H+ (R01210, EC 1.2.1.25). Catalysed by dihydrolipoyl dehydrogenase: lpdA.
  2-Oxobutanoate <=> (S)-2-Aminobutanoate. (S)-2-Aminobutanoate + 2-Oxoglutarate <=> 2-Oxobutanoate + L-Glutamate (R10991, EC 2.6.1.42). Catalysed by branched-chain amino acid aminotransferase: ilvE.
  (S)-3-Methyl-2-oxopentanoic acid => (S)-2-Methylbutanoyl-CoA. (S)-3-Methyl-2-oxopentanoic acid + CoA + NAD+ <=> (S)-2-Methylbutanoyl-CoA + CO2 + NADH + H+ (R03171, EC 1.2.1.25). Catalysed by dihydrolipoyl dehydrogenase: lpdA.
  Oxaloacetate <=> L-Aspartate. L-Aspartate + 2-Oxoglutarate <=> Oxaloacetate + L-Glutamate (R00355, EC 2.6.1.1). Catalysed by aspartate aminotransferase: aspC.
  alpha-Isopropylmalate => (2R,3S)-3-Isopropylmalate. (2R,3S)-3-Isopropylmalate <=> alpha-Isopropylmalate (R10170, EC 4.2.1.33). Catalysed by 3-isopropylmalate/(R)-2-methylmalate dehydratase large subunit: leuC; 3-isopropylmalate/(R)-2-methylmalate dehydratase small subunit: leuD.
  (2R,3S)-3-Isopropylmalate => 4-Methyl-2-oxopentanoate. (2R,3S)-3-Isopropylmalate + NAD+ <=> 4-Methyl-2-oxopentanoate + CO2 + NADH + H+ (R10052, EC 1.1.1.85). Catalysed by 3-isopropylmalate dehydrogenase: leuB.
  4-Methyl-2-oxopentanoate <=> L-Leucine. L-Leucine + 2-Oxoglutarate <=> 4-Methyl-2-oxopentanoate + L-Glutamate (R01090, EC 2.6.1.42). Catalysed by branched-chain amino acid aminotransferase: ilvE.
  4-Methyl-2-oxopentanoate => 3-Methylbutanoyl-CoA. 4-Methyl-2-oxopentanoate + CoA + NAD+ <=> 3-Methylbutanoyl-CoA + CO2 + NADH + H+ (R01651, EC 1.2.1.25). Catalysed by dihydrolipoyl dehydrogenase: lpdA.
  2-(2'-Methylthio)ethylmalic acid <=> 3-(2'-Methylthio)ethylmalic acid (R08620, EC 4.2.1.170). Catalysed by 3-isopropylmalate/(R)-2-methylmalate dehydratase large subunit: leuC.
  Links 2-Oxo-5-methylthiopentanoic acid and Homomethionine. 2-Oxo-5-methylthiopentanoic acid + L-Amino acid <=> Homomethionine + 2-Oxo acid (R08622, EC 2.6.1.-). Catalysed by branched-chain amino acid aminotransferase: ilvE.
  2-(3'-Methylthio)propylmalic acid <=> 3-(3'-Methylthio)propylmalic acid (R08624, EC 4.2.1.170). Catalysed by 3-isopropylmalate/(R)-2-methylmalate dehydratase large subunit: leuC.
  Links 2-Oxo-6-methylthiohexanoic acid and Dihomomethionine. 2-Oxo-6-methylthiohexanoic acid + L-Amino acid <=> Dihomomethionine + 2-Oxo acid (R08626, EC 2.6.1.-). Catalysed by branched-chain amino acid aminotransferase: ilvE.
  2-(4'-Methylthio)butylmalic acid <=> 3-(4'-Methylthio)butylmalic acid (R08628, EC 4.2.1.170). Catalysed by 3-isopropylmalate/(R)-2-methylmalate dehydratase large subunit: leuC.
  2-(5'-Methylthio)pentylmalic acid <=> 3-(5'-Methylthio)pentylmalic acid (R08634, EC 4.2.1.170). Catalysed by 3-isopropylmalate/(R)-2-methylmalate dehydratase large subunit: leuC.
  2-(6'-Methylthio)hexylmalic acid <=> 3-(6'-Methylthio)hexylmalic acid (R08641, EC 4.2.1.170). Catalysed by 3-isopropylmalate/(R)-2-methylmalate dehydratase large subunit: leuC.
  2-(7'-Methylthio)heptylmalic acid <=> 3-(7'-Methylthio)heptylmalic acid (R08645, EC 4.2.1.170). Catalysed by 3-isopropylmalate/(R)-2-methylmalate dehydratase large subunit: leuC.

This pathway is 2-Oxocarboxylic acid metabolism - Candidatus Blochmanniella chromaiodes.
KEGG pathway bchr01210
Class: Pathway map

2-Oxocarboxylic acids, also called 2-oxo acids and alpha-keto acids, are the most elementary set of metabolites that includes pyruvate (2-oxopropanoate), 2-oxobutanoate, oxaloacetate (2-oxosuccinate) and 2-oxoglutarate. This diagram illustrates the architecture of chain extension and modification reaction modules for 2-oxocarboxylic acids. The chain extension module RM001 is a tricarboxylic pathway where acetyl-CoA derived carbon is used to extend the chain length by one. The chain modification modules RM002 (including RM032) and RM033, together with a reductive amination step (RC00006 or RC00036), generate basic and branched-chain amino acids, respectively. The modification module RM030 is used in the biosynthesis of glucosinolates, a class of plant secondary metabolites, for conversion to oxime followed by addition of thio-glucose moiety. Furthermore, the chain extension from 2-oxoadipate to 2-oxosuberate is followed by coenzyme B biosynthesis in methonogenic archaea.

## Modules complete in this genome
  Valine/isoleucine biosynthesis, pyruvate => valine / 2-oxobutanoate => isoleucine (M00019)
  Citrate cycle, second carbon oxidation, 2-oxoglutarate => oxaloacetate (M00011)
  Leucine biosynthesis, 2-oxoisovalerate => 2-oxoisocaproate (M00432)
  Pyruvate oxidation, pyruvate => acetyl-CoA (M00307)
